One subsystem of Generic genome-scale metabolic model of Homo sapiens (QuantitativeBiology/ai-hackathon-humangem), a genome-scale metabolic model of Homo sapiens: 155 reactions and 106 genes.

1. Unspecific Monooxygenase, EC 1.14.14.1
   benzo[a]pyrene + H+ + NADPH + O2 → H2O + NADP+ + Benzo[A]Pyrene-2,3-Oxide  (cytosol)

2. Microsomal Epoxide Hydrolase, EC 3.3.2.9
   H2O + Benzo[A]Pyrene-2,3-Oxide → Benzo[A]Pyrene-2,3-Diol  (cytosol)
   Genes: EPHX2

3. Unspecific Monooxygenase, EC 1.14.14.1
   benzo[a]pyrene + H+ + NADPH + O2 → H2O + NADP+ + Benzo[A]Pyrene-2,3-Oxide  (endoplasmic reticulum)
   Genes: CYP3A43 or CYP2D6 or CYP3A5 or CYP2C18 or CYP2E1 or CYP2J2 or CYP1B1 or CYP2C9 or CYP2C8 or CYP1A1 or CYP1A2 or CYP4B1 or CYP3A4 or CYP3A7 or CYP2S1 or CYP4F11 or CYP4Z1 or CYP4F12 or CYP4F8 or CYP2B6 or CYP2F1 or CYP2A13 or CYP2A7 or CYP2A6

4. Microsomal Epoxide Hydrolase, EC 3.3.2.9
   H2O + Benzo[A]Pyrene-2,3-Oxide → Benzo[A]Pyrene-2,3-Diol  (endoplasmic reticulum)
   Genes: EPHX1

5. Microsomal Epoxide Hydrolase, EC 3.3.2.9
   H2O + Benzo[A]Pyrene-2,3-Oxide → Benzo[A]Pyrene-2,3-Diol  (peroxisome)
   Genes: EPHX2

6. Microsomal Epoxide Hydrolase, EC 3.3.2.9
   benzo[a]pyrene-4,5-oxide + H2O → 2 H+ + Benzo[A]Pyrene-4,5-Diol  (endoplasmic reticulum)
   Genes: EPHX1

7. Microsomal Epoxide Hydrolase, EC 3.3.2.9
   benzo[a]pyrene-4,5-oxide + H2O → 2 H+ + Benzo[A]Pyrene-4,5-Diol  (peroxisome)
   Genes: EPHX2

8. Microsomal Epoxide Hydrolase, EC 3.3.2.9
   benzo[a]pyrene-9,10-oxide + H2O → 2 H+ + Benzo[A]Pyrene-9,10-Diol  (endoplasmic reticulum)
   Genes: EPHX1

9. Microsomal Epoxide Hydrolase, EC 3.3.2.9
   benzo[a]pyrene-9,10-oxide + H2O → 2 H+ + Benzo[A]Pyrene-9,10-Diol  (peroxisome)
   Genes: EPHX2

10. Unspecific Monooxygenase, EC 1.14.14.1
   7,12-dimethylbenz[a]anthracene + H+ + NADPH + O2 → H2O + NADP+ + 7,12-dimethylbenz[a]anthracene 3,4-oxide  (cytosol)
   Genes: CYP1B1

11. Microsomal Epoxide Hydrolase, EC 3.3.2.9
   H2O + 7,12-dimethylbenz[a]anthracene 3,4-oxide → trans-3,4-dihydro-3,4-dihydroxy-7,12-dimethylbenz[a]anthracene  (cytosol)
   Genes: EPHX1 or EPHX2

12. Unspecific Monooxygenase, EC 1.14.14.1
   H+ + NADPH + O2 + trans-3,4-dihydro-3,4-dihydroxy-7,12-dimethylbenz[a]anthracene → H2O + NADP+ + (1aalpha,2beta,3alpha,11calpha)-1a,2,3,11c-tetrahydro-6,11-dimethylbenzo[6,7]phenanthro[3,4-b]oxirene-2,3-diol  (cytosol)
   Genes: CYP1B1 or CYP1A1
   Evidence: PMID 8555413, 8674051

13. Unspecific Monooxygenase, EC 1.14.14.1
   7,12-dimethylbenz[a]anthracene + H+ + NADPH + O2 → H2O + NADP+ + 7,12-dimethylbenz[a]anthracene 3,4-oxide  (endoplasmic reticulum)
   Genes: CYP3A43 or CYP2D6 or CYP3A5 or CYP2C18 or CYP2E1 or CYP2J2 or CYP1B1 or CYP2C9 or CYP2C8 or CYP1A1 or CYP1A2 or CYP4B1 or CYP3A4 or CYP3A7 or CYP2S1 or CYP4F11 or CYP4F12 or CYP4F8 or CYP2B6 or CYP2F1 or CYP2A13 or CYP2A7 or CYP2A6

14. Microsomal Epoxide Hydrolase, EC 3.3.2.9
   H2O + 7,12-dimethylbenz[a]anthracene 3,4-oxide → trans-3,4-dihydro-3,4-dihydroxy-7,12-dimethylbenz[a]anthracene  (endoplasmic reticulum)
   Genes: EPHX1

15. Unspecific Monooxygenase, EC 1.14.14.1
   H+ + NADPH + O2 + trans-3,4-dihydro-3,4-dihydroxy-7,12-dimethylbenz[a]anthracene → H2O + NADP+ + (1aalpha,2beta,3alpha,11calpha)-1a,2,3,11c-tetrahydro-6,11-dimethylbenzo[6,7]phenanthro[3,4-b]oxirene-2,3-diol  (endoplasmic reticulum)
   Genes: CYP3A43 or CYP2D6 or CYP3A5 or CYP2E1 or CYP2J2 or CYP1B1 or CYP2C9 or CYP2C8 or CYP1A1 or CYP1A2 or CYP4B1 or CYP3A4 or CYP3A7 or CYP2S1 or CYP4F11 or CYP4Z1 or CYP4F12 or CYP4F8 or CYP2B6 or CYP2F1 or CYP2A13 or CYP2A7 or CYP2A6

16. Microsomal Epoxide Hydrolase, EC 3.3.2.9
   H2O + 7,12-dimethylbenz[a]anthracene 3,4-oxide → trans-3,4-dihydro-3,4-dihydroxy-7,12-dimethylbenz[a]anthracene  (peroxisome)
   Genes: EPHX2

17. Unspecific Monooxygenase, EC 1.14.14.1
   H+ + NADPH + O2 + Dibenzo[A,L]Pyrene → H2O + NADP+ + Dibenzo[A,L]Pyrene-11,12-Epoxide  (cytosol)

18. Microsomal Epoxide Hydrolase, EC 3.3.2.9
   H2O + Dibenzo[A,L]Pyrene-11,12-Epoxide → Dibenzo[A,L]Pyrene-11,12-Diol  (cytosol)
   Genes: EPHX2

19. Unspecific Monooxygenase, EC 1.14.14.1
   NADPH + O2 + Dibenzo[A,L]Pyrene-11,12-Diol → H+ + H2O + NADP+ + Dibenzo[A,L]Pyrene-11,12-Diol-13,14-Epoxide  (cytosol)

20. Unspecific Monooxygenase, EC 1.14.14.1
   H+ + NADPH + O2 + Dibenzo[A,L]Pyrene → H2O + NADP+ + Dibenzo[A,L]Pyrene-11,12-Epoxide  (endoplasmic reticulum)
   Genes: CYP3A43 or CYP2D6 or CYP3A5 or CYP2C18 or CYP2E1 or CYP2J2 or CYP1B1 or CYP2C9 or CYP2C8 or CYP1A1 or CYP1A2 or CYP4B1 or CYP3A4 or CYP3A7 or CYP2S1 or CYP4F11 or CYP4Z1 or CYP4F12 or CYP4F8 or CYP2B6 or CYP2F1 or CYP2A13 or CYP2A7 or CYP2A6

21. Microsomal Epoxide Hydrolase, EC 3.3.2.9
   H2O + Dibenzo[A,L]Pyrene-11,12-Epoxide → Dibenzo[A,L]Pyrene-11,12-Diol  (endoplasmic reticulum)
   Genes: EPHX1

22. Unspecific Monooxygenase, EC 1.14.14.1
   NADPH + O2 + Dibenzo[A,L]Pyrene-11,12-Diol → H+ + H2O + NADP+ + Dibenzo[A,L]Pyrene-11,12-Diol-13,14-Epoxide  (endoplasmic reticulum)
   Genes: CYP3A43 or CYP2D6 or CYP3A5 or CYP2C18 or CYP2E1 or CYP2J2 or CYP1B1 or CYP2C9 or CYP2C8 or CYP1A1 or CYP1A2 or CYP4B1 or CYP3A4 or CYP3A7 or CYP2S1 or CYP4F11 or CYP4Z1 or CYP4F12 or CYP4F8 or CYP2B6 or CYP2F1 or CYP2A13 or CYP2A7 or CYP2A6

23. Microsomal Epoxide Hydrolase, EC 3.3.2.9
   H2O + Dibenzo[A,L]Pyrene-11,12-Epoxide → Dibenzo[A,L]Pyrene-11,12-Diol  (peroxisome)
   Genes: EPHX2

24. chloride:hydrogen-peroxide oxidoreductase (hypochlorite-forming), EC 1.11.1.7
   H2O + hypochlorite ⇌ chloride + H+ + H2O2  (cytosol)
   Genes: PRDX6 or EPX or LPO
   Evidence: PMID 10753880

25. peroxidase (hypochlorite), EC 1.11.1.7
   H+ + hypochlorite + nitrite ⇌ H2O + nitryl-chloride  (cytosol)
   Genes: EPX or PXDN or LPO
   Evidence: PMID 9450756

26. Benzpyrene, NADPH:oxygen oxidoreductase (RH-hydroxylating or -epoxidizing), EC 1.14.14.1
   benzo[a]pyrene + H+ + NADPH + O2 → benzo[a]pyrene-9,10-oxide + H2O + NADP+  (cytosol)
   Genes: CYP3A43 or CYP3A5 or CYP2C18 or CYP1B1 or CYP2C9 or CYP2C8 or CYP1A1 or CYP3A4 or CYP3A7 or CYP2C19

27. Microsomal Epoxide Hydrolase, EC 3.3.2.9
   benzo[a]pyrene-9,10-oxide + H2O → 2 H+ + Benzo[A]Pyrene-9,10-Diol  (cytosol)
   Genes: EPHX2

28. benzo[a]pyrene-9,10-oxide to 9-hydroxybenzo[a]pyrene conversion
   benzo[a]pyrene-9,10-oxide → 9-hydroxybenzo[a]pyrene  (cytosol)

29. cytochrome P450 (9-hydroxybenzo[a]pyrene), EC 1.14.14.1
   9-hydroxybenzo[a]pyrene + H+ + NADPH + O2 → 9-hydroxybenzo[a]pyrene-4,5-oxide + H2O + NADP+  (cytosol)
   Genes: CYP3A43 or CYP3A5 or CYP2C18 or CYP1B1 or CYP2C9 or CYP2C8 or CYP1A1 or CYP3A4 or CYP3A7 or CYP2C19

30. Benzpyrene,NADPH:oxygen oxidoreductase (RH-hydroxylating or -epoxidizing), EC 1.14.14.1
   benzo[a]pyrene + H+ + NADPH + O2 → benzo[a]pyrene-7,8-oxide + H2O + NADP+  (cytosol)
   Genes: CYP3A43 or CYP3A5 or CYP2C18 or CYP1B1 or CYP2C9 or CYP2C8 or CYP1A1 or CYP3A4 or CYP3A7 or CYP2C19

31. benzo[a]pyrene-7,8-oxide hydrolase, EC 3.3.2.9
   benzo[a]pyrene-7,8-oxide + H2O ⇌ benzo[a]pyrene-7,8-diol  (cytosol)
   Genes: EPHX1

32. 7,8-dihydro-7-hydroxy-8-S-glutathionyl-benzo[a]pyrene hydrolase, EC 2.5.1.18
   benzo[a]pyrene-7,8-diol + GSH + H+ → 7,8-dihydro-7-hydroxy-8-S-glutathionyl-benzo[a]pyrene + H2O  (cytosol)
   Genes: MGST1 or GSTO2 or GSTP1 or MGST2 or GSTM1 or GSTM5 or GSTM3 or MGST3 or GSTO1 or GSTM4 or GSTA4 or GSTA3 or GSTA5 or GSTK1 or GSTM2 or GSTA1 or GSTA2

33. cytochrome P450 (benzo[a]pyrene-7,8-diol), EC 1.14.14.1
   benzo[a]pyrene-7,8-diol + H+ + NADPH + O2 → benzo[a]pyrene-7,8-dihydrodiol-9,10-oxide + H2O + NADP+  (cytosol)
   Genes: CYP3A43 or CYP3A5 or CYP2C18 or CYP1B1 or CYP2C9 or CYP2C8 or CYP1A1 or CYP3A4 or CYP3A7 or CYP2C19

34. benzpyrene,NADPH:oxygen oxidoreductase (RH-hydroxylating or -epoxidizing), EC 1.14.14.1
   benzo[a]pyrene + H+ + NADPH + O2 → benzo[a]pyrene-4,5-oxide + H2O + NADP+  (cytosol)
   Genes: CYP3A43 or CYP3A5 or CYP2C18 or CYP1B1 or CYP2C9 or CYP2C8 or CYP1A1 or CYP3A4 or CYP3A7 or CYP2C19

35. Microsomal Epoxide Hydrolase, EC 3.3.2.9
   benzo[a]pyrene-4,5-oxide + H2O → 2 H+ + Benzo[A]Pyrene-4,5-Diol  (cytosol)
   Genes: EPHX2

36. glutathione transferase, EC 2.5.1.18
   4,5-dihydro-4-hydroxy-5-S-glutathionyl-benzo[a]pyrene ⇌ benzo[a]pyrene-4,5-oxide + GSH + H+  (cytosol)
   Genes: MGST1 or GSTO2 or GSTP1 or MGST2 or GSTM1 or GSTM5 or GSTM3 or MGST3 or GSTO1 or GSTM4 or GSTA4 or GSTA3 or GSTA5 or GSTK1 or GSTM2 or GSTA1 or GSTA2

37. glutathione transferase, EC 2.5.1.18
   (1R,2S)-naphthalene 1,2-oxide + GSH → (1R)-hydroxy-(2R)-glutathionyl-1,2-dihydronaphthalene + H+  (cytosol)
   Genes: MGST1 or GSTO2 or GSTP1 or MGST2 or GSTM1 or GSTM5 or GSTM3 or MGST3 or GSTO1 or GSTM4 or GSTA4 or GSTA3 or GSTA5 or GSTK1 or GSTM2 or GSTA1 or GSTA2

38. glutathione transferase, EC 2.5.1.18
   (1S,2R)-naphthalene 1,2-oxide + GSH → (1S)-hydroxy-(2S)-glutathionyl-1,2-dihydronaphthalene + H+  (cytosol)
   Genes: MGST1 or GSTO2 or GSTP1 or MGST2 or GSTM1 or GSTM5 or GSTM3 or MGST3 or GSTO1 or GSTM4 or GSTA4 or GSTA3 or GSTA5 or GSTK1 or GSTM2 or GSTA1 or GSTA2

39. glutathione-S-transferase, EC 2.5.1.18
   aflatoxin B1-exo-8,9-epoxide + GSH + H+ → aflatoxin B1-exo-8,9-epoxide-GSH  (cytosol)
   Genes: MGST1 or GSTO2 or GSTP1 or MGST2 or GSTM1 or GSTM5 or GSTM3 or MGST3 or GSTO1 or GSTM4 or GSTA4 or GSTA3 or GSTA5 or GSTK1 or GSTM2 or GSTA1 or GSTA2

40. trichloroethene:glutathione S-(1,2-dichlorovinyl)transferase, EC 2.5.1.18
   GSH + trichloroethene → chloride + H+ + S-(1,2-dichlorovinyl)glutathione  (cytosol)
   Genes: MGST1 or GSTO2 or GSTP1 or MGST2 or GSTM1 or GSTM5 or GSTM3 or MGST3 or GSTO1 or GSTM4 or GSTA4 or GSTA3 or GSTA5 or GSTK1 or GSTM2 or GSTA1 or GSTA2

41. glutathione transferase (bromobenzene-3,4-oxide), EC 2.5.1.18
   bromobenzene-3,4-oxide + GSH + H+ → 3,4-dihydro-3-hydroxy-4-S-glutathionyl bromobenzene  (cytosol)
   Genes: MGST1 or GSTO2 or GSTP1 or MGST2 or GSTM1 or GSTM5 or GSTM3 or MGST3 or GSTO1 or GSTM4 or GSTA4 or GSTA3 or GSTA5 or GSTK1 or GSTM2 or GSTA1 or GSTA2

42. glutathione transferase (bromobenzene-2,3-oxide), EC 2.5.1.18
   bromobenzene-2,3-oxide + GSH + H+ → 2,3-dihydro-2-S-glutathionyl-3-hydroxy bromobenzene  (cytosol)
   Genes: MGST1 or GSTO2 or GSTP1 or MGST2 or GSTM1 or GSTM5 or GSTM3 or MGST3 or GSTO1 or GSTM4 or GSTA4 or GSTA3 or GSTA5 or GSTK1 or GSTM2 or GSTA1 or GSTA2

43. glutathione transferase, EC 2.5.1.18
   1-nitronaphthalene-5,6-oxide + GSH + H+ → 1-nitro-5-hydroxy-6-glutathionyl-5,6-dihydronaphthalene  (cytosol)
   Genes: MGST1 or GSTO2 or GSTP1 or MGST2 or GSTM1 or GSTM5 or GSTM3 or MGST3 or GSTO1 or GSTM4 or GSTA4 or GSTA3 or GSTA5 or GSTK1 or GSTM2 or GSTA1 or GSTA2

44. glutathione transferase, EC 2.5.1.18
   1-nitronaphthalene-5,6-oxide + GSH + H+ → 1-nitro-5-glutathionyl-6-hydroxy-5,6-dihydronaphthalene  (cytosol)
   Genes: MGST1 or GSTO2 or GSTP1 or MGST2 or GSTM1 or GSTM5 or GSTM3 or MGST3 or GSTO1 or GSTM4 or GSTA4 or GSTA3 or GSTA5 or GSTK1 or GSTM2 or GSTA1 or GSTA2

45. glutathione transferase, EC 2.5.1.18
   1-nitronaphthalene-7,8-oxide + GSH + H+ → 1-nitro-7-hydroxy-8-glutathionyl-7,8-dihydronaphthalene  (cytosol)
   Genes: MGST1 or GSTO2 or GSTP1 or MGST2 or GSTM1 or GSTM5 or GSTM3 or MGST3 or GSTO1 or GSTM4 or GSTA4 or GSTA3 or GSTA5 or GSTK1 or GSTM2 or GSTA1 or GSTA2

46. glutathione transferase, EC 2.5.1.18
   1-nitronaphthalene-7,8-oxide + GSH + H+ → 1-nitro-7-glutathionyl-8-hydroxy-7,8-dihydronaphthalene  (cytosol)
   Genes: MGST1 or GSTO2 or GSTP1 or MGST2 or GSTM1 or GSTM5 or GSTM3 or MGST3 or GSTO1 or GSTM4 or GSTA4 or GSTA3 or GSTA5 or GSTK1 or GSTM2 or GSTA1 or GSTA2

47. glutathione transferase (2,2-dichloroacetaldehyde), EC 2.5.1.18
   2,2-dichloroacetaldehyde + GSH + H+ → S-(2,2-dichloro-1-hydroxy)ethyl glutathione  (cytosol)
   Genes: MGST1 or GSTO2 or GSTP1 or MGST2 or GSTM1 or GSTM5 or GSTM3 or MGST3 or GSTO1 or GSTM4 or GSTA4 or GSTA3 or GSTA5 or GSTK1 or GSTM2 or GSTA1 or GSTA2

48. glutathione transferase, EC 2.5.1.18
   1,1-dichloroethylene epoxide + GSH → 2-(S-glutathionyl)acetyl chloride + chloride + H+  (cytosol)
   Genes: MGST1 or GSTO2 or GSTP1 or MGST2 or GSTM1 or GSTM5 or GSTM3 or MGST3 or GSTO1 or GSTM4 or GSTA4 or GSTA3 or GSTA5 or GSTK1 or GSTM2 or GSTA1 or GSTA2

49. glutathione transferase, EC 2.5.1.18
   2-(S-glutathionyl)acetyl chloride + GSH → 2-(S-glutathionyl)acetyl glutathione + chloride + H+  (cytosol)
   Genes: MGST1 or GSTO2 or GSTP1 or MGST2 or GSTM1 or GSTM5 or GSTM3 or MGST3 or GSTO1 or GSTM4 or GSTA4 or GSTA3 or GSTA5 or GSTK1 or GSTM2 or GSTA1 or GSTA2

50. 2-(S-glutathionyl)acetyl glutathione hydrolysis
   2-(S-glutathionyl)acetyl glutathione + H2O → 2-S-glutathionyl acetate + GSH  (cytosol)

51. chloroacetyl-chloride:glutathione S-chloroacetyltransferase, EC 2.5.1.18
   chloroacetyl chloride + GSH → chloride + H+ + S-(2-chloroacetyl)glutathione  (cytosol)
   Genes: MGST1 or GSTO2 or GSTP1 or MGST2 or GSTM1 or GSTM5 or GSTM3 or MGST3 or GSTO1 or GSTM4 or GSTA4 or GSTA3 or GSTA5 or GSTK1 or GSTM2 or GSTA1 or GSTA2

52. 2-bromoacetaldehyde:glutathione S-(formylmethyl)transferase, EC 2.5.1.18
   2-bromoacetaldehyde + GSH → 2 H+ + bromide + S-(formylmethyl)glutathione  (cytosol)
   Genes: MGST1 or GSTO2 or GSTP1 or MGST2 or GSTM1 or GSTM5 or GSTM3 or MGST3 or GSTO1 or GSTM4 or GSTA4 or GSTA3 or GSTA5 or GSTK1 or GSTM2 or GSTA1 or GSTA2

53. S-(formylmethyl)glutathione to S-(2-hydroxyethyl)glutathione conversion
   3 H+ + S-(formylmethyl)glutathione → S-(2-hydroxyethyl)glutathione  (cytosol)

54. 1,2-dibromoethane:glutathione ethylenetransferase (episulfonium-forming), EC 2.5.1.18
   1,2-dibromoethane + GSH → glutathione episulfonium ion + 2 H+ + 2 bromide  (cytosol)
   Genes: MGST1 or GSTO2 or GSTP1 or MGST2 or GSTT2B or GSTM1 or GSTM5 or GSTM3 or MGST3 or GSTO1 or GSTM4 or GSTA4 or GSTA3 or GSTA5 or GSTK1 or GSTM2 or GSTA1 or GSTA2

55. glutathione episulfonium ion hydrolysis
   glutathione episulfonium ion + H2O → S-(2-hydroxyethyl)glutathione  (cytosol)

56. 2-(S-glutathionyl)acetyl chloride hydrolysis
   2-(S-glutathionyl)acetyl chloride + H2O → 2-S-glutathionyl acetate + chloride + H+  (cytosol)

57. naphthalene, NADPH:oxygen oxidoreductase (RH-hydroxylating or -epoxidizing), EC 1.14.14.1
   H+ + NADPH + naphthalene + O2 → (1R,2S)-naphthalene 1,2-oxide + H2O + NADP+  (cytosol)
   Genes: CYP3A43 or CYP3A5 or CYP2C18 or CYP1B1 or CYP2C9 or CYP2C8 or CYP1A1 or CYP3A4 or CYP3A7 or CYP2C19

58. (1R,2S)-naphthalene 1,2-oxide hydrolase, EC 3.3.2.9
   (1R,2S)-naphthalene 1,2-oxide + H2O → 1,2-dihydronaphthalene-1,2-diol  (cytosol)
   Genes: EPHX1

59. 1,2-Dihydronaphthalene-1,2-diol dehydrogenase, EC 1.3.1.20
   1,2-dihydronaphthalene-1,2-diol + NADP+ → H+ + NADPH + naphthalene-1,2-diol  (cytosol)
   Genes: DHDH or AKR1C2 or AKR1C1 or AKR1C3 or AKR1C4

60. naphthalene-1,2-diol to 1,2-naphthoquinone conversion
   naphthalene-1,2-diol → 1,2-naphthoquinone + 2 H+  (cytosol)

61. 1,2-dihydronaphthalene-1,2-diol hydroxylation
   1,2-dihydronaphthalene-1,2-diol + H+ + NADPH + O2 → 1,2-dihydroxy-3,4-epoxy-1,2,3,4-tetrahydronaphthalene + H2O + NADP+  (cytosol)

62. (1R,2S)-naphthalene 1,2-oxide to 1-naphthol conversion
   (1R,2S)-naphthalene 1,2-oxide → 1-naphthol  (cytosol)

63. 1-naphthol hydroxylation
   1-naphthol + H+ + NADPH + O2 → 1,4-dihydroxynaphthalene + H2O + NADP+  (cytosol)

64. 1,4-dihydroxynaphthalene to 1,4-naphthoquinone conversion
   1,4-dihydroxynaphthalene → 1,4-naphthoquinone + 2 H+  (cytosol)

65. (1R,2S)-naphthalene 1,2-oxide to 2-naphthol conversion
   (1R,2S)-naphthalene 1,2-oxide → 2-naphthol  (cytosol)

66. beta-Naphthol, NADPH:oxygen oxidoreductase (RH-hydroxylating or -epoxidizing)
   2-naphthol + H+ + NADPH + O2 → H2O + NADP+ + naphthalene-1,2-diol  (cytosol)

67. Naphthalene, NADPH:oxygen oxidoreductase (RH-hydroxylating or -epoxidizing), EC 1.14.14.1
   H+ + NADPH + naphthalene + O2 → (1S,2R)-naphthalene 1,2-oxide + H2O + NADP+  (cytosol)
   Genes: CYP3A43 or CYP3A5 or CYP2C18 or CYP1B1 or CYP2C9 or CYP2C8 or CYP1A1 or CYP3A4 or CYP3A7 or CYP2C19

68. (1S,2R)-naphthalene 1,2-oxide hydrolase, EC 3.3.2.9
   (1S,2R)-naphthalene 1,2-oxide + H2O → 1,2-dihydronaphthalene-1,2-diol  (cytosol)
   Genes: EPHX1

69. (1S,2R)-naphthalene 1,2-oxide to 1-naphthol conversion
   (1S,2R)-naphthalene 1,2-oxide → 1-naphthol  (cytosol)

70. (1S,2R)-naphthalene 1,2-oxide to 2-naphthol conversion
   (1S,2R)-naphthalene 1,2-oxide → 2-naphthol  (cytosol)

71. unspecific monooxygenase (aflatoxin B1), EC 1.14.14.1
   aflatoxin B1 + H+ + NADPH + O2 → aflatoxin Q1 + H2O + NADP+  (cytosol)
   Genes: CYP3A43 or CYP3A5 or CYP2C18 or CYP1B1 or CYP2C9 or CYP2C8 or CYP1A1 or CYP3A4 or CYP3A7 or CYP2C19

72. cytochrome P450 (aflatoxin B1), EC 1.14.14.1
   aflatoxin B1 + H+ + NADPH + O2 → aflatoxin M1 + H2O + NADP+  (cytosol)
   Genes: CYP1A2

73. unspecific monooxygenase (aflatoxin M1), EC 1.14.14.1
   aflatoxin M1 + H+ + NADPH + O2 ⇌ aflatoxin M1-8,9-epoxide + H2O + NADP+  (cytosol)
   Genes: CYP3A43 or CYP3A5 or CYP1B1 or CYP2C9 or CYP2C8 or CYP1A1 or CYP3A4 or CYP3A7 or CYP2C19

74. cytochrome P450 (aflatoxin B1), EC 1.14.14.1
   aflatoxin B1 + H+ + NADPH + O2 → aflatoxin B1-endo-8,9-epoxide + H2O + NADP+  (cytosol)
   Genes: CYP1A2

75. unspecific monooxygenase (aflatoxin B1), EC 1.14.14.1
   aflatoxin B1 + H+ + NADPH + O2 → aflatoxin B1-exo-8,9-epoxide + H2O + NADP+  (cytosol)
   Genes: CYP3A43 or CYP3A5 or CYP1B1 or CYP2C9 or CYP2C8 or CYP1A1 or CYP3A4 or CYP3A7 or CYP2C19

76. epoxide hydrolase, EC 3.3.2.9
   aflatoxin B1-exo-8,9-epoxide + H2O → aflatoxin B1 diol  (cytosol)
   Genes: EPHX1

77. aflatoxin B1 diol to aflatoxin B1 dialdehyde conversion
   aflatoxin B1 diol → aflatoxin B1 dialdehyde + H+  (cytosol)

78. D-arabinitol 4-dehydrogenase (aflatoxin B1 dialdehyde), EC 1.1.1.11
   aflatoxin B1 dialdehyde + 2 H+ → 1,2,3,4-tetrahydro-alpha,7-dihydroxy-beta-(hydroxymethyl)-9-methoxy-3,4-dioxocyclopenta[c][1]benzopyran-6-propanal  (cytosol)
   Genes: AKR7A2 or AKR7A3

79. D-arabinitol 4-dehydrogenase, EC 1.1.1.11
   1,2,3,4-tetrahydro-alpha,7-dihydroxy-beta-(hydroxymethyl)-9-methoxy-3,4-dioxocyclopenta[c][1]benzopyran-6-propanal + 3 H+ → 6-[2,3-dihydroxy-1-(hydroxymethyl)propyl]-1,2-dihydro-7-hydroxy-9-methoxy-cyclopenta[c][1]benzopyran-3,4-dione  (cytosol)
   Genes: AKR7A2 or AKR7A3

80. D-arabinitol 4-dehydrogenase (aflatoxin B1 dialdehyde), EC 1.1.1.11
   aflatoxin B1 dialdehyde + 2 H+ → alpha-(1,2-dihydroxyethyl)-1,2,3,4-tetrahydro-7-hydroxy-9-methoxy-3,4-dioxocyclopenta[c][1]benzopyran-6-acetaldehyde  (cytosol)
   Genes: AKR7A2 or AKR7A3

81. D-arabinitol 4-dehydrogenase, EC 1.1.1.11
   alpha-(1,2-dihydroxyethyl)-1,2,3,4-tetrahydro-7-hydroxy-9-methoxy-3,4-dioxocyclopenta[c][1]benzopyran-6-acetaldehyde + 3 H+ → 6-[2,3-dihydroxy-1-(hydroxymethyl)propyl]-1,2-dihydro-7-hydroxy-9-methoxy-cyclopenta[c][1]benzopyran-3,4-dione  (cytosol)
   Genes: AKR7A2 or AKR7A3

82. trichloroethene, NADPH:oxygen oxidoreductase (RH-hydroxylating or -epoxidizing), EC 1.14.14.1
   H+ + NADPH + O2 + trichloroethene → H2O + NADP+ + TAG epoxide  (cytosol)
   Genes: CYP3A43 or CYP3A5 or CYP2C18 or CYP1B1 or CYP2C9 or CYP2C8 or CYP1A1 or CYP3A4 or CYP3A7 or CYP2C19

83. TAG epoxide to dichloroacetyl chloride conversion
   TAG epoxide → dichloroacetyl chloride  (cytosol)

84. dichloroacetyl chloride hydroxylation
   dichloroacetyl chloride + 2 NADPH + O2 → chloride + dichloroacetate + H2O + 2 NADP+  (cytosol)

85. trichloroethene, NADPH:oxygen oxidoreductase (RH-hydroxylating or -epoxidizing), EC 1.14.14.1
   H+ + NADPH + O2 + trichloroethene → chloral + H2O + NADP+  (cytosol)
   Genes: CYP3A43 or CYP3A5 or CYP2C18 or CYP1B1 or CYP2C9 or CYP2C8 or CYP1A1 or CYP3A4 or CYP3A7 or CYP2C19

86. chloral hydrolysis
   chloral + H2O → chloral hydrate  (cytosol)

87. Chloral:NAD(P)+ oxidoreductase, EC 1.2.1.5
   chloral hydrate + NAD+ → 2 H+ + NADH + trichloroacetate  (cytosol)
   Genes: ALDH3B1 or ALDH3A1 or ALDH3B2 or ALDH1A3

88. trichloroacetate reduction
   NADPH + trichloroacetate → chloride + dichloroacetate + NADP+  (cytosol)

89. trichloroethanol:NAD+ oxidoreductase, EC 1.1.1.1
   chloral hydrate + H+ + NADH → H2O + NAD+ + trichloroethanol  (cytosol)
   Genes: ADH6 or ADH1A or ADH7 or ADH5 or ADH4 or ADH1C

90. trichloroethanol, NADPH:oxygen oxidoreductase (RH-hydroxylating or -epoxidizing), EC 1.14.14.1
   H+ + 2 NADPH + 2 O2 + trichloroethanol → 3 H2O + 2 NADP+ + trichloroacetate  (cytosol)
   Genes: CYP3A43 or CYP3A5 or CYP2C18 or CYP1B1 or CYP2C9 or CYP2C8 or CYP1A1 or CYP3A4 or CYP3A7 or CYP2C19

91. UDP-glucuronate beta-D-glucuronosyltransferase, EC 2.4.1.17
   trichloroethanol + UDP-glucuronate → H+ + trichloroethanol glucuronide + UDP  (cytosol)
   Genes: UGT2B10 or UGT2A3 or UGT2B28 or UGT3A1 or UGT2B4 or UGT1A6 or UGT3A2 or UGT2B7 or UGT2A1 or UGT2B15 or UGT2B17 or UGT2B11 or UGT1A5 or UGT1A9 or UGT1A1 or UGT1A8 or UGT1A10 or UGT1A3 or UGT1A7 or UGT1A4

92. bromobenzene, NADPH:oxygen oxidoreductase (RH-hydroxylating or -epoxidizing), EC 1.14.14.1
   bromobenzene + H+ + NADPH + O2 → bromobenzene-3,4-oxide + H2O + NADP+  (cytosol)
   Genes: CYP3A43 or CYP3A5 or CYP2C18 or CYP1B1 or CYP2C9 or CYP2C8 or CYP1A1 or CYP3A4 or CYP3A7 or CYP2C19

93. bromobenzene-3,4-oxide hydrolase, EC 3.3.2.9
   bromobenzene-3,4-oxide + H2O → bromobenzene-3,4-dihydrodiol  (cytosol)
   Genes: EPHX1

94. bromobenzene-3,4-dihydrodiol to 4-bromocatechol conversion
   bromobenzene-3,4-dihydrodiol → 4-bromocatechol + 2 H+  (cytosol)

95. 4-bromocatechol to 4-bromo-3,5-cyclohexadiene-1,2-dione conversion
   4-bromocatechol → 4-bromo-3,5-cyclohexadiene-1,2-dione + 2 H+  (cytosol)

96. bromobenzene-3,4-oxide to 4-bromophenol conversion
   bromobenzene-3,4-oxide → 4-bromophenol  (cytosol)
   Evidence: PMID 6144485

97. 4-bromophenol, NADPH:oxygen oxidoreductase (RH-hydroxylating or -epoxidizing), EC 1.14.14.1
   4-bromophenol + H+ + NADPH + O2 → 4-bromophenol-2,3-epoxide + H2O + NADP+  (cytosol)
   Genes: CYP2E1

98. 4-bromophenol-2,3-epoxide to 4-bromocatechol conversion
   4-bromophenol-2,3-epoxide → 4-bromocatechol  (cytosol)
   Evidence: PMID 6145555

99. bromobenzene, NADPH:oxygen oxidoreductase (RH-hydroxylating or -epoxidizing), EC 1.14.14.1
   bromobenzene + H+ + NADPH + O2 ⇌ bromobenzene-2,3-oxide + H2O + NADP+  (cytosol)
   Genes: CYP3A43 or CYP3A5 or CYP2C18 or CYP1B1 or CYP2C9 or CYP2C8 or CYP1A1 or CYP3A4 or CYP3A7 or CYP2C19

100. 2-bromophenol to bromobenzene-2,3-oxide conversion
   2-bromophenol ⇌ bromobenzene-2,3-oxide  (cytosol)

101. bromobenzene-2,3-oxide hydrolase, EC 3.3.2.9
   bromobenzene-2,3-oxide + H2O → bromobenzene-2,3-dihydrodiol  (cytosol)
   Genes: EPHX1

102. unspecific monooxygenase (7,12-dimethylbenz[a]anthracene), EC 1.14.14.1
   7,12-dimethylbenz[a]anthracene + H+ + NADPH + O2 → 7-hydroxymethyl-12-methylbenz[a]anthracene + H2O + NADP+  (cytosol)
   Genes: CYP3A43 or CYP3A5 or CYP1B1 or CYP2C9 or CYP2C8 or CYP1A1 or CYP3A4 or CYP3A7 or CYP2C19

103. sulfotransferase, EC 2.8.2.14
   7-hydroxymethyl-12-methylbenz[a]anthracene + PAPS → 7-hydroxymethyl-12-methylbenz[a]anthracene sulfate + PAP  (cytosol)
   Genes: SULT2A1

104. unspecific monooxygenase (7,12-dimethylbenz[a]anthracene), EC 1.14.14.1
   7,12-dimethylbenz[a]anthracene + H+ + NADPH + O2 → 7,12-dimethylbenz[a]anthracene 5,6-oxide + H2O + NADP+  (cytosol)
   Genes: CYP3A43 or CYP3A5 or CYP2C18 or CYP1B1 or CYP2C9 or CYP2C8 or CYP1A1 or CYP3A4 or CYP3A7 or CYP2C19

105. microsomal epoxide hydrolase, EC 3.3.2.9
   7,12-dimethylbenz[a]anthracene 5,6-oxide + H2O → trans-5,6-dihydro-5,6-dihydroxy-7,12-dimethylbenz[a]anthracene  (cytosol)
   Genes: EPHX1

106. carbonyl reductase, EC 1.1.1.146, 1.1.1.184, 1.3.1.20
   4-(n-nitrosomethylamino)-1-(3-pyridyl)-1-butanone + H+ + NADPH → 4-(methylnitrosamino)-1-(3-pyridyl)-1-butanol + NADP+  (cytosol)
   Genes: DHDH or AKR1C2 or CBR1 or CBR3 or AKR1C1 or AKR1C3 or AKR1C4

107. cytochrome P450 (4-(methylnitrosamino)-1-(3-pyridyl)-1-butanol), EC 1.14.14.1
   4-(methylnitrosamino)-1-(3-pyridyl)-1-butanol + H+ + NADPH + O2 → 1-(methylnitrosoamino)-4-(3-pyridinyl)-1,4-butanediol + H2O + NADP+  (cytosol)
   Genes: CYP2A13

108. 1-(methylnitrosoamino)-4-(3... to 5-(3-pyridyl)-2-hydroxytetrahyd... conversion
   1-(methylnitrosoamino)-4-(3-pyridinyl)-1,4-butanediol → 5-(3-pyridyl)-2-hydroxytetrahydrofuran + N-nitrosomethanamine  (cytosol)

109. 5-(3-pyridyl)-2-hydroxytetrahydrofuran hydroxylation
   5-(3-pyridyl)-2-hydroxytetrahydrofuran + NADPH + O2 → gamma-hydroxy-3-pyridinebutanoate + H2O + NADP+  (cytosol)

110. cytochrome P450 (4-(methylnitrosamino)-1-(3-pyridyl)-1-butanol), EC 1.14.14.1
   4-(methylnitrosamino)-1-(3-pyridyl)-1-butanol + H+ + NADPH + O2 → alpha-[3-[(hydroxymethyl)nitrosoamino]propyl]-3-pyridinemethanol + H2O + NADP+  (cytosol)
   Genes: CYP2A13

111. alpha-[3-[(hydroxymethyl)nitros... to alpha-[3-(nitrosoamino)propyl]... conversion
   alpha-[3-[(hydroxymethyl)nitrosoamino]propyl]-3-pyridinemethanol → alpha-[3-(nitrosoamino)propyl]-3-pyridinemethanol + formaldehyde  (cytosol)

112. alpha-[3-(nitrosoamino)propyl]... to 1-(3-pyridinyl)-1,4-butanediol conversion
   alpha-[3-(nitrosoamino)propyl]-3-pyridinemethanol → 1-(3-pyridinyl)-1,4-butanediol + nitrogen  (cytosol)

113. 1-(3-pyridinyl)-1,4-butanediol hydroxylation
   1-(3-pyridinyl)-1,4-butanediol + NADPH + O2 → gamma-hydroxy-3-pyridinebutanoate + 2 H+ + H2O + NADP+  (cytosol)

114. glucuronosyltransferase (4-(methylnitrosamino)-1-(3-pyridyl)-1-butanol), EC 2.4.1.17
   4-(methylnitrosamino)-1-(3-pyridyl)-1-butanol + UDP-glucuronate → 4-(methylnitrosamino)-1-(3-pyridyl)-1-butanol glucuronide + UDP  (cytosol)
   Genes: UGT2B10 or UGT2A3 or UGT2B28 or UGT3A1 or UGT2B4 or UGT1A6 or UGT3A2 or UGT2B7 or UGT2A1 or UGT2B15 or UGT2B17 or UGT2B11 or UGT1A5 or UGT1A9 or UGT1A1 or UGT1A8 or UGT1A10 or UGT1A3 or UGT1A7 or UGT1A4

115. glucuronosyltransferase (4-(methylnitrosamino)-1-(3-pyridyl)-1-butanol), EC 2.4.1.17
   4-(methylnitrosamino)-1-(3-pyridyl)-1-butanol + UDP-glucuronate → NNAL-N-glucuronide + UDP  (cytosol)
   Genes: UGT2B10 or UGT2A3 or UGT2B28 or UGT3A1 or UGT2B4 or UGT1A6 or UGT3A2 or UGT2B7 or UGT2A1 or UGT2B15 or UGT2B17 or UGT2B11 or UGT1A5 or UGT1A9 or UGT1A1 or UGT1A8 or UGT1A10 or UGT1A3 or UGT1A7 or UGT1A4

116. 4-(methylnitrosamino)-1-(3-pyridyl)-1-butanol hydroxylation
   4-(methylnitrosamino)-1-(3-pyridyl)-1-butanol + H+ + NADPH + O2 → 4-(methylnitrosamino)-1-(3-pyridyl-N-oxide)-1-butanol + H2O + NADP+  (cytosol)

117. unspecific monooxygenase (4-(n-nitrosomethylamino)-1-(3-pyridyl)-1-butanone), EC 1.14.14.1
   4-(n-nitrosomethylamino)-1-(3-pyridyl)-1-butanone + H+ + NADPH + O2 → 4-[(hydroxymethyl)nitrosoamino]-1-(3-pyridinyl)-1-butanone + H2O + NADP+  (cytosol)
   Genes: CYP3A43 or CYP3A5 or CYP2C18 or CYP1B1 or CYP2C9 or CYP2C8 or CYP1A1 or CYP3A4 or CYP3A7 or CYP2C19

118. 4-[(hydroxymethyl)nitrosoamino]... to 4-(nitrosoamino)-1-(3... conversion
   4-[(hydroxymethyl)nitrosoamino]-1-(3-pyridinyl)-1-butanone → 4-(nitrosoamino)-1-(3-pyridinyl)-1-butanone + formaldehyde  (cytosol)

119. 4-(nitrosoamino)-1-(3... to 4-hydroxy-1-(3-pyridinyl)-1... conversion
   4-(nitrosoamino)-1-(3-pyridinyl)-1-butanone → 4-hydroxy-1-(3-pyridinyl)-1-butanone + nitrogen  (cytosol)

120. 4-hydroxy-1-(3-pyridinyl)-1-butanone hydroxylation
   4-hydroxy-1-(3-pyridinyl)-1-butanone + NADPH + O2 → 3-succinoylpyridine + H+ + H2O + NADP+  (cytosol)

121. unspecific monooxygenase (4-(n-nitrosomethylamino)-1-(3-pyridyl)-1-butanone), EC 1.14.14.1
   4-(n-nitrosomethylamino)-1-(3-pyridyl)-1-butanone + H+ + NADPH + O2 → 4-hydroxy-4-(methylnitrosoamino)-1-(3-pyridinyl)-1-butanone + H2O + NADP+  (cytosol)
   Genes: CYP2D6 or CYP2E1 or CYP2A13 or CYP2A7 or CYP2A6

122. 4-hydroxy-4-(methylnitrosoamino... to 4-oxo-1-(3-pyridyl)-1-butanone conversion
   4-hydroxy-4-(methylnitrosoamino)-1-(3-pyridinyl)-1-butanone → 4-oxo-1-(3-pyridyl)-1-butanone + N-nitrosomethanamine  (cytosol)

123. 4-oxo-1-(3-pyridyl)-1-butanone hydroxylation
   4-oxo-1-(3-pyridyl)-1-butanone + H+ + NADPH + O2 → 3-succinoylpyridine + H2O + NADP+  (cytosol)

124. 4-(n-nitrosomethylamino)-1-(3-pyridyl)-1-butanone hydroxylation
   4-(n-nitrosomethylamino)-1-(3-pyridyl)-1-butanone + H+ + NADPH + O2 → 4-(methylnitrosamino)-1-(1-oxido-3-pyridinyl)-1-butanone + H2O + NADP+  (cytosol)

125. cytochrome P450 (1-nitronaphthalene), EC 1.14.14.1
   1-nitronaphthalene + 2 H+ + NADPH + O2 → 1-nitronaphthalene-5,6-oxide + H2O + NADP+  (cytosol)
   Genes: CYP3A43 or CYP3A5 or CYP2C18 or CYP1B1 or CYP2C9 or CYP2C8 or CYP1A1 or CYP3A4 or CYP3A7 or CYP2C19

126. 1-nitronaphthalene-5,6-oxide hydrolase, EC 3.3.2.9
   1-nitronaphthalene-5,6-oxide + H2O → 1-nitro-5,6-dihydroxy-dihydronaphthalene  (cytosol)
   Genes: EPHX1

127. cytochrome P450 (1-nitronaphthalene), EC 1.14.14.1
   1-nitronaphthalene + 2 H+ + NADPH + O2 → 1-nitronaphthalene-7,8-oxide + H2O + NADP+  (cytosol)
   Genes: CYP3A43 or CYP3A5 or CYP2C18 or CYP1B1 or CYP2C9 or CYP2C8 or CYP1A1 or CYP3A4 or CYP3A7 or CYP2C19

128. 1-nitronaphthalene to 1-nitrosonaphthalene conversion
   1-nitronaphthalene + 3 H+ → 1-nitrosonaphthalene + H2O  (cytosol)

129. 1-nitrosonaphthalene to N-hydroxy-1-aminonaphthalene conversion
   1-nitrosonaphthalene + 2 H+ → N-hydroxy-1-aminonaphthalene  (cytosol)

130. N-hydroxy-1-aminonaphthalene to 1-naphthylamine conversion
   2 H+ + N-hydroxy-1-aminonaphthalene → 1-naphthylamine + H2O  (cytosol)

131. cytochrome P450 (1,1-dichloroethylene), EC 1.14.14.1
   1,1-dichloroethylene + H+ + NADPH + O2 → 2,2-dichloroacetaldehyde + H2O + NADP+  (cytosol)
   Genes: CYP3A43 or CYP3A5 or CYP2C18 or CYP1B1 or CYP2C9 or CYP2C8 or CYP1A1 or CYP3A4 or CYP3A7 or CYP2C19

132. 2,2-dichloroacetaldehyde hydrolysis
   2,2-dichloroacetaldehyde + H2O → 2,2-dichloro-1,1-ethanediol  (cytosol)

133. cytochrome P450 (1,1-dichloroethylene), EC 1.14.14.1
   1,1-dichloroethylene + H+ + NADPH + O2 → 1,1-dichloroethylene epoxide + H2O + NADP+  (cytosol)
   Genes: CYP3A43 or CYP3A5 or CYP2C18 or CYP1B1 or CYP2C9 or CYP2C8 or CYP1A1 or CYP3A4 or CYP3A7 or CYP2C19

134. cytochrome P450 (1,1-dichloroethylene), EC 1.14.14.1
   1,1-dichloroethylene + H+ + NADPH + O2 → chloroacetyl chloride + H2O + NADP+  (cytosol)
   Genes: CYP3A43 or CYP3A5 or CYP1B1 or CYP2C9 or CYP2C8 or CYP1A1 or CYP3A4 or CYP3A7 or CYP2C19

135. chloroacetyl chloride hydrolysis
   chloroacetyl chloride + H2O → chloride + chloroacetic acid + 2 H+  (cytosol)

136. 1,2-dibromoethane,NADPH:oxygen oxidoreductase (RH-hydroxylating or -epoxidizing), EC 1.14.14.1
   1,2-dibromoethane + NADPH + O2 → 2-bromoacetaldehyde + H2O + bromide + NADP+  (cytosol)
   Genes: CYP2E1

137. aryl sulfotransferase (PAPS), EC 2.8.2.1
   PAPS + PNP → 4-nitrophenyl-sulfate + H+ + PAP  (cytosol)
   Genes: SULT1A1 or SULT1A2 or SULT1A4 or SULT1A3

138. cytochrome P450 (debrisoquin), EC 1.14.13.-
   debrisoquin + H+ + NADPH + O2 → 4-hydroxy-debrisoquine + H2O + NADP+  (cytosol)
   Genes: CYP2C9 or CYP2C19

139. cytochrome P450 (PNP), EC 1.14.13.-
   H+ + NADPH + O2 + PNP → 4-nitrocatechol + H2O + NADP+  (cytosol)
   Genes: CYP2E1 or CYP3A4
   Evidence: PMID 9348445

140. alkane 1-monooxygenase (lauric acid), EC 1.14.15.3
   H+ + lauric acid + NADPH + O2 → 12-hydroxydodecanoic acid + H2O + NADP+  (cytosol)
   Genes: CYP4A22 or CYP4A11

141. alkane 1-monooxygenase (myristic acid), EC 1.14.15.3
   H+ + myristic acid + NADPH + O2 → 14-hydroxytetradecanoic acid + H2O + NADP+  (cytosol)
   Genes: CYP4A22 or CYP4A11

142. Hexadecanoic acid:fatty acid omega-hydroxylase, EC 1.14.15.3
   H+ + NADPH + O2 + palmitate → 16-hydroxyhexadecanoic acid + H2O + NADP+  (cytosol)
   Genes: CYP4A22 or CYP4A11 or CYP4V2
   Evidence: PMID 19661213

143. unspecific monooxygenase (coumarin), EC 1.14.14.1
   coumarin + H+ + NADPH + O2 → H2O + NADP+ + umbelliferone  (cytosol)
   Genes: CYP2A13 or CYP2A7 or CYP2A6

144. cytochrome P450 (antipyrine), EC 1.14.14.1
   antipyrine + H+ + NADPH + 0.5 O2 → edaravone + methanol + NADP+  (cytosol)
   Genes: CYP2C18

145. cytochrome P450 (omeprazole), EC 1.14.13.-
   H+ + NADPH + O2 + omeprazole → 5-hydroxy-omeprazole + H2O + NADP+  (cytosol)
   Genes: CYP2C19

146. cytochrome P450 (paclitaxel), EC 1.14.14.1
   H+ + NADPH + O2 + paclitaxel → 6-hydroxypaclitaxel + H2O + NADP+  (cytosol)
   Genes: CYP2C8

147. cytochrome P450 (tolbutamide), EC 1.14.13.-
   H+ + NADPH + O2 + tolbutamide → 4-hydroxy-tolbutamide + H2O + NADP+  (cytosol)
   Genes: CYP2C9

148. cytochrome P450 (nifedipine), EC 1.14.13.32
   H+ + NADPH + nifedipine + O2 → H2O + hydroxy-nifedipine + NADP+  (cytosol)
   Genes: CYP3A4

149. cytochrome P450 (ebastine), EC 1.14.14.1
   ebastine + H+ + NADPH + O2 → H2O + hydroxylated-ebastine + NADP+  (endoplasmic reticulum)
   Genes: CYP4F12

150. (R)-limonene 6-monooxygenase (limonene), EC 1.14.14.53
   H+ + limonene + NADPH + O2 → (-)-trans-carveol + H2O + NADP+  (cytosol)
   Genes: CYP2C9 or CYP2C19

151. cytochrome P450 (limonene), EC 1.14.14.-
   H+ + limonene + NADPH + O2 → H2O + NADP+ + perillyl alcohol  (cytosol)
   Genes: CYP2C9 or CYP2C19

152. cytochrome P450 ((+)-alpha-pinene), EC 1.14.14.-
   (+)-alpha-pinene + H+ + NADPH + O2 → alpha-pinene-oxide + H2O + NADP+  (cytosol)
   Genes: CYP2C9 or CYP2C19

153. 4-nitrophenyl phosphate phosphohydrolase, EC 3.1.3.1, 3.1.3.2, 3.1.3.41
   4-nitrophenyl-phosphate + H2O → Pi + PNP  (extracellular)
   Genes: ACP3 or ACP5 or ACP2 or ACP4 or PXYLP1 or ALPL or ACP6 or ALPP or ALPG or ALPI
   Evidence: PMID 11797369, 1730777, 388794

Boundary reactions, extracellular, leaves the system: lovastatin-hydroxyacid form; pitavastatin-M13.

Genes: CYP3A43, CYP2D6, CYP3A5, CYP2C18, CYP2E1, CYP2J2, CYP1B1, CYP2C9, CYP2C8, CYP1A1, CYP1A2, CYP4B1, CYP3A4, CYP3A7, CYP2S1, CYP4F11, CYP4Z1, CYP4F12, CYP4F8, CYP2B6, CYP2F1, CYP2A13, CYP2A7, CYP2A6, EPHX2, EPHX1, PRDX6, EPX, LPO, PXDN, CYP2C19, MGST1, GSTO2, GSTP1, MGST2, GSTM1, GSTM5, GSTM3, MGST3, GSTO1, GSTM4, GSTA4, GSTA3, GSTA5, GSTK1, GSTM2, GSTA1, GSTA2, DHDH, AKR1C2, AKR1C1, AKR1C3, AKR1C4, AKR7A2, AKR7A3, ALDH3B1, ALDH3A1, ALDH3B2, ALDH1A3, ADH6, ADH1A, ADH7, ADH5, ADH4, ADH1C, UGT2B10, UGT2A3, UGT2B28, UGT3A1, UGT2B4, UGT1A6, UGT3A2, UGT2B7, UGT2A1, UGT2B15, UGT2B17, UGT2B11, UGT1A5, UGT1A9, UGT1A1, UGT1A8, UGT1A10, UGT1A3, UGT1A7, UGT1A4, SULT2A1, CBR1, CBR3, GSTT2B, SULT1A1, SULT1A2, SULT1A4, SULT1A3, CYP4A22, CYP4A11, CYP4V2, ACP3, ACP5, ACP2, ACP4, PXYLP1, ALPL, ACP6, ALPP, ALPG, ALPI

Subsystem: Xenobiotics metabolism